A KEGG organism pathway
Organism: Saccharolobus islandicus M.16.4 (Prokaryotes > Archaea > Thermoproteota > Saccharolobus)
The steps and any description are KEGG's general ones. This genome's genes are matched to them by orthology.

[Genes]
M164_1437: SecY protein [K03076]
M164_1236: GTP-binding signal recognition particle SRP54 G-domain [K03106; EC 3.6.5.4]
ffs (M164_R0046): SRP RNA; RNA component of signal recognition particle [K01983]
M164_1805: signal recognition particle-docking protein FtsY [K03110]
M164_1981: conserved hypothetical protein [K03105]
M164_1671: twin-arginine translocation protein, TatA/E family subunit [K03116]
M164_1670: conserved hypothetical protein [K03116]
M164_2257: twin-arginine translocation protein, TatA/E family subunit [K03116]
M164_1669: Sec-independent protein translocase, TatC subunit [K03118]
M164_2256: Sec-independent periplasmic protein translocase [K03118]
M164_0676: membrane protein [K13280; EC 3.4.21.89]
M164_1288: peptidase S26B, signal peptidase [K13280; EC 3.4.21.89]

This pathway is Protein export - Saccharolobus islandicus M.16.4.
KEGG pathway sid03060
Class: Genetic Information Processing > Folding, sorting and degradation
